beta-Lactam resistance - Chlamydia trachomatis E/SW3
KEGG pathway ces01501
Organism: Chlamydia trachomatis E/SW3 (Prokaryotes > Bacteria > Chlamydiota > Chlamydia)
The steps and any description are KEGG's general ones. This genome's genes are matched to them by orthology.
Class: Human Diseases > Drug resistance: antimicrobial

Interactions and regulation (reference wiring, genes placed by orthology):
  Key: -> activation, -| inhibition, => induced expression, =| repressed expression, --- binding, -+- dissociation, ..> indirect effect, -/- lost interaction, ... state change.
  beta-Lactam antibiotics -| pbp
  beta-Lactam antibiotics -> oppA3 group (oppA3, oppB, oppC, oppF, oppD) (indirect effect)

Genes:
  oppA3 (ESW3_1991): oligopeptide transport system binding protein [K15580]
  oppB (ESW3_2001): oligopeptide transport system membrane permease [K15581]
  oppC (ESW3_2011): oligopeptide transport system membrane permease [K15582]
  oppF (ESW3_2031): oligopeptide transport system ATP-binding protein [K15583]
  oppD (ESW3_2021): oligopeptide transport system ATP-binding protein [K10823]
  pbp (ESW3_2721): penicillin-binding protein [K03587; EC 3.4.16.4]
